Cyanoamino acid metabolism in Hippea maritima (strain ATCC 700847 / DSM 10411 / MH2)
Subsystem of Path2Models BMID000000140391, a genome-scale metabolic model of Hippea maritima (strain ATCC 700847 / DSM 10411 / MH2). It holds 1 reaction and 2 genes.
The model assigns no subsystems; reactions are grouped by the KEGG pathway of their KEGG reaction, so a group may be only a fragment of its pathway. Arrows are two-way because the pipeline did not curate directions.

reaction | equation | compartment | EC | gene rule | PMID
MNXR2619_i: 5,10-Methylenetetrahydrofolate:glycine hydroxymethyltransferase | (6R)-5,10-methylenetetrahydrofolate + H2O + glycine ⇌ L-serine + (6S)-5,6,7,8-tetrahydrofolate | intracellular | 2.1.2.1 | Hipma_1306 or MetaCyc_GHVE_1349_MONOMER | -

Genes: Hipma_1306, MetaCyc_GHVE_1349_MONOMER